Sphingolipid metabolism in an organism or community that the file does not name
Subsystem of 1496.17319.PATRIC.KEGGprot.bhi (csbl/cdifficile_diet_interactions), a genome-scale metabolic model of an organism or community that the file does not name. It holds 3 reactions and 3 genes.
The model file names no subsystems; reactions are grouped by the subsystem or pathway that their identifiers have in BiGG, VMH, KEGG or MetaCyc, so a group may be only a fragment of its pathway.
The model names genes by KEGG entries, such as mbas:ALGA_0699. These are probably homologs, not this organism's own genes.

1. R06099 (rxn15402_c), EC 3.2.1.23
   LacCer + H2O <-> alpha-D-Galactose + Glucocerebroside  (cytosol)
   Genes: mbas:ALGA_0699

2. Sulfatide sulfohydrolase (rxn06798_c), EC 3.1.6.1, 3.1.6.8
   Sulfatide + H2O <-> Sulfate + H+ + Cerebroside  (cytosol)
   Genes: vir:X953_15095

3. Acylneuraminyl hydrolase (rxn15443_c), EC 3.2.1.18
   Cerebroside + 5-acetamido-3,5-dideoxy-D-glycero-beta-D-galacto-non-2-ulopyranosonate <-> GM4 + H2O  (cytosol)
   Genes: tpyo:X956_00875

Genes: mbas:ALGA_0699, tpyo:X956_00875, vir:X953_15095